One subsystem of Lactobacillus murinus strain EF-1 (Tjmoutinho/Lactobacillus), a genome-scale metabolic model of Ligilactobacillus murinus: 7 reactions and 5 genes.
The model file names no subsystems; reactions are grouped by the subsystem or pathway that their identifiers have in BiGG, VMH, KEGG or MetaCyc, so a group may be only a fragment of its pathway.

reaction | equation | compartment | EC | gene rule | PMID
rxn04723 | H2O + NAD + 3-Methylsalicylaldehyde ⇌ NADH + 2 H+ + 3-Methylsalicylate | cytosol | 1.2.1.- | 1622_._15_._peg_._1917 | -
(2-naphthyl)methanol:NAD+ oxidoreductase | NAD + (2-Naphthyl)methanol ⇌ NADH + H+ + 2-Naphthaldehyde | cytosol | 1.1.1.1 | 1622_._15_._peg_._2014 or 1622_._15_._peg_._234 or 1622_._15_._peg_._261 or 1622_._15_._peg_._849 | -
rxn04737 | H2O + NAD + 2-Naphthaldehyde ⇌ NADH + 2 H+ + 2-Naphthoic acid | cytosol | 1.2.1.- | 1622_._15_._peg_._1917 | -
salicylaldehyde:NAD+ oxidoreductase | H2O + NAD + Salicylaldehyde ⇌ NADH + 2 H+ + SALC | cytosol | 1.2.1.-, 1.2.1.65 | 1622_._15_._peg_._1917 | -
1-hydroxymethylnaphthalene:NAD+ oxidoreductase | NAD + 1-Naphthalenemethanol ⇌ NADH + H+ + 1-Naphthaldehyde | cytosol | 1.1.1.1 | 1622_._15_._peg_._2014 or 1622_._15_._peg_._234 or 1622_._15_._peg_._261 or 1622_._15_._peg_._849 | -
rxn04727 | H2O + NAD + 1-Naphthaldehyde ⇌ NADH + 2 H+ + 1-Naphthoic acid | cytosol | 1.2.1.- | 1622_._15_._peg_._1917 | -
rxn04744 | H2O + NAD + 4-Hydroxymethylsalicylaldehyde ⇌ NADH + 2 H+ + 4-Hydroxymethylsalicylate | cytosol | 1.2.1.- | 1622_._15_._peg_._1917 | -

Genes: 1622_._15_._peg_._1917, 1622_._15_._peg_._2014, 1622_._15_._peg_._234, 1622_._15_._peg_._261, 1622_._15_._peg_._849

Subsystem: Naphthalene degradation